847.8 (emmamglass/ProbioticsAndWomensHealth): Peptidoglycan biosynthesis
Organism: Oxalobacter formigenes
6 reactions and 10 genes.
The model file names no subsystems; reactions are grouped by the subsystem or pathway that their identifiers have in BiGG, VMH, KEGG or MetaCyc, so a group may be only a fragment of its pathway.
Gene identifiers with a prefix, such as thu:AC731_011185, appear to be sequence matches in KEGG and can belong to other species.

1. Udp-N-Acetylmuramoyl-L-Alanyl-D-Glutamyl-L-Lysine:Alanyl-D-Alanine Ligase (Adp-Forming) (rxn03140_c), EC 6.3.2.10
   UDP-N-acetylmuramoyl-L-alanyl-D-glutamyl-L-lysine + ATP + Ala-Ala ⇌ UDP-N-acetylmuramoyl-L-alanyl-D-glutamyl-L-lysyl-D-alanyl-D-alanine + ADP + Phosphate + H+  (cytosol)
   Genes: thu:AC731_011185 or hmo:HM1_1592 or halk:CUU95_12670 or ofo:BRW83_0438

2. Undecaprenyl-diphosphate phosphohydrolase (rxn03901_c), EC 3.6.1.27
   Bactoprenyl diphosphate + H2O → Phosphate + 2 H+ + Undecaprenylphosphate  (cytosol)
   Genes: apel:CA267_005995 or ofo:BRW83_2276 or tmai:FVE67_06405

3. Udpmurac(Oyl-L-Ala-D-Gamma-Glu-L-Lys-D-Ala-D-Ala):Undecaprenyl-Phosphate Phospho-N-Acetylmuramoyl-Pentapeptide-Transferase (rxn03903_c), EC 2.7.8.13
   Undecaprenylphosphate + UDPMurAc(oyl-L-Ala-D-gamma-Glu-L-Lys-D-Ala-D-Ala) ⇌ MurAc(oyl-L-Ala-D-gamma-Glu-L-Lys-D-Ala-D-Ala)-diphospho- undecaprenol + UMP  (cytosol)
   Genes: ofo:BRW83_0439

4. Udp-N-Acetylmuramoyl-L-Alanyl-Gamma-D-Glutamyl-Meso-2,6-Diaminopimeloyl-D-Alanyl-D-Alanine:Undecaprenyl-Phosphate Phospho-N-Acetylmuramoyl-Pentapeptide-Transferase (rxn03904_c), EC 2.7.8.13
   UDP-N-acetylmuramoyl-L-alanyl-D-glutamyl-6-carboxy-L-lysyl-D-alanyl- D-alanine + Undecaprenylphosphate ⇌ Undecaprenyl-diphospho-N-acetylmuramoyl-L-alanyl-D-glutamyl-meso-2-6-diaminopimeloyl-D-alanyl-D-alanine + UMP  (cytosol)
   Genes: ofo:BRW83_0439

5. Udp-N-Acetyl-D-Glucosamine:Undecaprenyl-Diphospho-N-Acetylmuramoyl-L-Alanyl-Gamma-D-Glutamyl-Meso-2,6-Diaminopimeloyl-D-Alanyl-D-Alanine 4-Beta-N-Acetylglucosaminlytransferase (rxn03408_c), EC 2.4.1.227
   Undecaprenyl-diphospho-N-acetylmuramoyl-L-alanyl-D-glutamyl-meso-2-6-diaminopimeloyl-D-alanyl-D-alanine + UDP-N-acetylglucosamine ⇌ Undecaprenyl-diphospho-N-acetylmuramoyl--N-acetylglucosamine-L-ala-D-glu-meso-2-6-diaminopimeloyl-D-ala-D-ala + UDP  (cytosol)
   Genes: lxy:O159_16300 or ofo:BRW83_0442

6. Udp-N-Acetyl-D-Glucosamine:N-Acetyl-Alpha-D-Muramyl(Oyl-L-Ala-Gamma-D-Glu-L-Lys-D-Ala-D-Ala)-Diphosphoundecaprenol 4-Beta-N-Acetylglucosaminlytransferase (rxn03933_c), EC 2.4.1.227
   UDP-N-acetylglucosamine + MurAc(oyl-L-Ala-D-gamma-Glu-L-Lys-D-Ala-D-Ala)-diphospho- undecaprenol ⇌ Undecaprenyl-diphospho-N-acetylmuramoyl-(N-acetylglucosamine)-L-alanyl-gamma-D-glutamyl-L-lysyl-D-alanyl-D-alanine + UDP  (cytosol)
   Genes: lxy:O159_16300 or ofo:BRW83_0442

Genes: ofo:BRW83_0439, thu:AC731_011185, hmo:HM1_1592, halk:CUU95_12670, ofo:BRW83_0438, lxy:O159_16300, ofo:BRW83_0442, apel:CA267_005995, ofo:BRW83_2276, tmai:FVE67_06405